Cell Wall/Membrane/Envelope Metabolism in an organism or community that the file does not name
Subsystem of SRR9219933.asm1 (Gibbons-Lab/2021_microbiome_course_data), a genome-scale metabolic model of an organism or community that the file does not name. It holds 3 reactions and 2 genes.
The model file names no subsystems; reactions are grouped by the subsystem or pathway that their identifiers have in BiGG, VMH, KEGG or MetaCyc, so a group may be only a fragment of its pathway.

1. UDP-N-acetylglucosamine diphosphorylase (UAGDP_1)
   N-Acetyl-D-glucosamine 1-phosphate + UTP + H+ => Diphosphate + UDP-N-acetyl-D-glucosamine  (cytosol)
   Genes: k141_46_841

2. UDP-N-acetylglucosamine 1-carboxyvinyltransferase (UAGCVT_1)
   Phosphoenolpyruvate + UDP-N-acetyl-D-glucosamine => Phosphate + UDP-N-acetyl-3-O-(1-carboxyvinyl)-D-glucosamine  (cytosol)
   Genes: k141_46_123

3. UDP-N-acetylglucosamine-N-acetylmuramyl-(pentapeptide)pyrophosphoryl-undecaprenol N-acetylglucosamine transferase (UAGPT2_1)
   Undecaprenyl-diphospho-N-acetylmuramoyl-L-alanyl-gamma-D-glutamyl-L-lysyl-D-alanyl-D-alanine + UDP-N-acetyl-D-glucosamine <=> Undecaprenyl-diphospho-N-acetylmuramoyl-(N-acetylglucosamine)-L-alanyl-gamma-D-glutamyl-L-lysyl-D-alanyl-D-alanine + UDP + H+  (cytosol)